Porphyrin and chlorophyll metabolism in Eubacterium sp. CAG:161
Subsystem of 1262881.0 (lanl/friendlyNets), a genome-scale metabolic model of Eubacterium sp. CAG:161. It holds 16 reactions and 2 genes.
The model file names no subsystems; reactions are grouped by the subsystem or pathway that their identifiers have in BiGG, VMH, KEGG or MetaCyc, so a group may be only a fragment of its pathway.

reaction | equation | compartment | EC | gene rule | PMID
ATP:cobinamide Cobeta-adenosyltransferase | ATP + H+ + Cobinamide -> Triphosphate + Adenosyl cobinamide | cytosol | 2.5.1.17 | - | -
Adenosyl cobinamide kinase | Adenosyl cobinamide + ATP -> Adenosyl cobinamide phosphate + ADP + H+ | cytosol | 2.7.1.156 | - | -
Adenosyl cobinamide phosphate guanyltransferase | GTP + Adenosyl cobinamide phosphate -> Adenosylcobinamide-GDP + PPi + H+ | cytosol | 2.7.7.62 | - | -
Adenosylcobalamin 5'-phosphate synthase | alpha-Ribazole + Adenosylcobinamide-GDP -> H+ + GMP + Calomide | cytosol | 2.7.8.26 | - | -
Nicotinate-nucleotide:dimethylbenzimidazole phospho-D-ribosyltransferase | Nicotinate ribonucleotide + Dimethylbenzimidazole -> H+ + Niacin + alpha-Ribazole 5'-phosphate | cytosol | 2.4.2.21 | - | -
alpha-ribazole 5-phosphate phosphatase | alpha-Ribazole 5'-phosphate + H2O -> alpha-Ribazole + Phosphate | cytosol | 3.1.3.73 | CCY69465.1 | -
7(1)-hydroxychlorophyll-a:NAD+ oxidoreductase | NAD + 7(1)-Hydroxychlorophyll a -> NADH + H+ + Chlorophyll b | cytosol | 1.1.1.294 | - | -
L-Glutamate:tRNA(Glu) ligase (AMP-forming) | tRNA-Glu + ATP + L-Glutamate -> L-Glutamyl-tRNA-Glu + PPi + AMP + H+ | cytosol | 6.1.1.17, 6.1.1.24 | CCY69439.1 or CCY69439.1 | -
L-glutamate-semialdehyde: NADP+ oxidoreductase(L-glutamyl-tRNA(Glu)-forming) | NADPH + H+ + L-Glutamyl-tRNA-Glu -> NADP + L-Glutamate1-semialdehyde + tRNA-Glu | cytosol | 1.2.1.70 | - | -
(S)-4-Amino-5-oxopentanoate 4,5-aminomutase | L-Glutamate1-semialdehyde -> 5-Aminolevulinate | cytosol | 5.4.3.8 | - | -
5-aminolevulinate hydro-lyase (adding 5-aminolevulinate and cyclizing; porphobilinogen-forming) | 2 5-Aminolevulinate -> 2 H2O + H+ + Porphobilinogen | cytosol | 4.2.1.24 | - | -
porphobilinogen:(4-[2-carboxyethyl]-3-[carboxymethyl]pyrrol-2-yl)methyltransferase (hydrolysing) | 4 Porphobilinogen + H2O -> Hydroxymethylbilane + 4 NH3 | cytosol | 2.5.1.61, 4.3.1.8 | - | -
Hydroxymethylbilane hydro-lyase(cyclizing) | Hydroxymethylbilane -> UroporphyrinogenIII + H2O | cytosol | 4.2.1.75 | - | -
S-Adenosyl-L-methionine:uroporphyrin-III C-methyltransferase | 2 S-Adenosyl-L-methionine + UroporphyrinogenIII -> 2 S-Adenosyl-homocysteine + H+ + Precorrin 2 | cytosol | 2.1.1.107 | - | -
S-Adenosyl-L-methionine:uroporphyrin-III C-methyltransferase | Precorrin 2 + NAD -> Sirohydrochlorin + NADH + 2 H+ | cytosol | 1.3.1.76 | - | -
S-Adenosyl-L-methionine:uroporphyrin-III C-methyltransferase | Sirohydrochlorin + Fe2+ -> 2 H+ + Siroheme | cytosol | 4.99.1.4 | - | -

Genes: CCY69439.1, CCY69465.1